AGORA2 Escherichia coli KTE167: Vitamin B12 metabolism
Organism: Escherichia coli KTE167
20 reactions and 13 genes.

1. adenosylcobinamide-phosphate synthase (ADCPS1), EC 6.3.1.10
   adenosyl-cobyric acid + 1-Aminopropan-2-ol + ATP -> Adenosyl cobinamide + ADP + H+ + phosphate  (cytosol)
   Genes: 1169398.3.1005.peg

2. Adenosyl cobinamide kinase (ADOCBIK), EC 2.7.1.156
   Adenosyl cobinamide + ATP -> Adenosyl cobinamide phosphate + ADP + H+  (cytosol)
   Genes: WKM_RS14475 or (WKM_RS22795 or WP_000951859.1)

3. Adenosyl cobinamide phosphate guanyltransferase (ACBIPGT), EC 2.7.1.156
   Adenosyl cobinamide phosphate + GTP + H+ -> Adenosine-GDP-cobinamide + Diphosphate  (cytosol)
   Genes: 1169398.3.1916_35.peg

4. Adenosylcobalamin 5-phosphate synthase (ADOCBLS), EC 3.1.3.73
   Adenosine-GDP-cobinamide + N1-(alpha-D-ribosyl)-5,6-dimethylbenzimidazole -> Adenosylcobalamin + GMP + H+  (cytosol)
   Genes: 1169398.3.1915_37.peg

5. cob(I)alamin adenosyltransferase (CBLAT), EC 2.5.1.17
   ATP + Cob(I)alamin + H+ <-> Adenosylcobalamin + triphosphate(5-)  (cytosol)

6. Cobinamide adenyltransferase (CBIAT), EC 2.5.1.17
   ATP + Cobinamide + H+ <-> Adenosyl cobinamide + triphosphate(5-)  (cytosol)
   Genes: WKM_RS18110

7. Adenosyl cobinamide kinase (GTP) (ADOCBIK2), EC 2.7.1.156
   Adenosyl cobinamide + GTP -> Adenosyl cobinamide phosphate + GDP + H+  (cytosol)
   Genes: WKM_RS14475 or (WKM_RS22795 or WP_000951859.1)

8. adenosylcobinamide-phosphate synthase (ADCPS2), EC 6.3.1.10
   adenosyl-cobyric acid + D-1-Aminopropan-2-ol O-phosphate + ATP -> Adenosyl cobinamide phosphate + ADP + H+ + phosphate  (cytosol)
   Genes: 1169398.3.1005.peg

9. precorrin-4 C11-methyltransferase (CPC4MT), EC 2.1.1.133
   S-Adenosyl-L-methionine + cobalt-precorrin 4 -> S-Adenosyl-L-homocysteine + cobalt-precorrin 5 + H+  (cytosol)

10. S adenosyl L methionine precorrin 1 C methyltransferase (P1CM)
   S-Adenosyl-L-methionine + Precorrin 1 <-> S-Adenosyl-L-homocysteine + dihydrosirohydrochlorin  (cytosol)
   Genes: WKM_RS07200

11. S adenosyl L methionine uroporphyrinogen III C methyltransferase (UPP3MT3)
   S-Adenosyl-L-methionine + Uroporphyrinogen III <-> S-Adenosyl-L-homocysteine + H+ + Precorrin 1  (cytosol)
   Genes: WKM_RS07200

12. sirohydrochlorin dehydrogenase (NAD) (SHCHD2), EC 1.3.1.76, 2.1.1.107
   dihydrosirohydrochlorin + NAD+ -> H+ + NADH + sirohydrochlorin  (cytosol)
   Genes: 1169398.3.3369_1_2.peg or 1169398.3.3369_1_2.peg

13. sirohydrochlorin ferrochelatase (SHCHF), EC 2.1.1.107, 1.3.1.76, 4.99.1.4
   Fe2+ + sirohydrochlorin -> 3 H+ + Siroheme  (cytosol)
   Genes: WKM_RS07200

14. precorrin-5 C1-methyltransferase (CPC5MT), EC 2.1.1.-
   S-Adenosyl-L-methionine + cobalt-precorrin 5 + H2O -> Acetaldehyde + S-Adenosyl-L-homocysteine + cobalt-precorrin 6 + H+  (cytosol)

15. Oxygen Independent coproporphyrinogen-III oxidase (CPPPGO2), EC 1.3.99.22
   2 S-Adenosyl-L-methionine + Coproporphyrinogen III -> 2 CO2 + 2 5-Deoxyadenosine + 2 L-methionine + Protoporphyrinogen IX  (cytosol)
   Genes: WKM_RS04275

16. protoporphyrinogen oxidase (anaerobic) (PPPGO3), EC 1.3.3.4
   3 Fumarate + Protoporphyrinogen IX -> Protoporphyrin + 3 Succinate  (cytosol)
   Genes: WKM_RS04335

17. cob(II)yrinic acid a,c-diamide reductase (CYRDAR), EC 1.16.8.1
   2 Cob(II)yrinate a,c diamide + NADH -> 2 Cob(I)yrinate a,c diamide + H+ + NAD+  (cytosol)

18. cob(I)yrinic acid a,c-diamide adenosyltransferase (CYRDAAT), EC 2.5.1.17
   ATP + Cob(I)yrinate a,c diamide + H+ -> Adenosyl cobyrinate diamide + triphosphate(5-)  (cytosol)
   Genes: 1169398.3.1180_31.peg

19. L threonine kinase (LTHRK), EC 2.7.1.177
   ATP + L-threonine -> ADP + H+ + L-Threonine O-3-phosphate  (cytosol)

20. alpha-ribazole 5-phosphate phosphatase (RZ5PP), EC 3.1.3.-
   N1-(5-Phospho-alpha-D-ribosyl)-5,6-dimethylbenzimidazole + H2O -> phosphate + N1-(alpha-D-ribosyl)-5,6-dimethylbenzimidazole  (cytosol)
   Genes: WKM_RS21485